KBase model GCF_000007725.1: Histidine metabolism
Organism: Buchnera aphidicola str. Bp (Baizongia pistaciae)
10 reactions and 8 genes.
The model file names no subsystems; reactions are grouped by the subsystem or pathway that their identifiers have in BiGG, VMH, KEGG or MetaCyc, so a group may be only a fragment of its pathway.

- 2-Oxoglutarate + L-histidinol-phosphate <-> L-Glutamate + imidazole acetol-phosphate in the cytosol. 5-Amino-2-oxopentanoate:2-oxoglutarate aminotransferase (EC 2.6.1.9), encoded by BBP_RS00485.
- ATP + PRPP -> PPi + H+ + Phosphoribosyl-ATP in the cytosol. 1-(5-phospho-D-ribosyl)-ATP:diphosphate phospho-alpha-D-ribosyl-transferase (EC 2.4.2.17), encoded by BBP_RS00475.
- H2O + Phosphoribosyl-ATP -> PPi + 2 H+ + Phosphoribosyl-AMP in the cytosol. Phosphoribosyl-ATP pyrophosphohydrolase (EC 3.6.1.31), encoded by BBP_RS00510.
- H2O + Phosphoribosyl-AMP <-> phosphoribosylformiminoaicar-phosphate in the cytosol. 1-(5-phospho-D-ribosyl)-AMP 1,6-hydrolase (EC 3.5.4.19), encoded by BBP_RS00510.
- H+ + phosphoribosylformiminoaicar-phosphate <-> phosphoribulosylformimino-AICAR-phosphate in the cytosol. N-(5'-Phospho-D-ribosylformimino)-5-amino-1- (5''-phospho-D-ribosyl)-4-imidazolecarboxamide ketol-isomerase (EC 5.3.1.16), encoded by BBP_RS00500.
- L-Glutamine + phosphoribulosylformimino-AICAR-phosphate -> L-Glutamate + 2 H+ + D-erythro-imidazol-glycerol-phosphate + AICAR in the cytosol. Imidazole-glycerol-3-phosphate synthase (EC 2.4.2.-, 4.1.3.-, 4.3.2.10), encoded by BBP_RS00505 and BBP_RS00495.
- D-erythro-imidazol-glycerol-phosphate -> H2O + imidazole acetol-phosphate in the cytosol. D-erythro-1-(Imidazol-4-yl)glycerol 3-phosphate hydro-lyase (EC 4.2.1.19), encoded by BBP_RS00490.
- H2O + L-histidinol-phosphate -> Phosphate + L-Histidinol in the cytosol. L-Histidinol-phosphate phosphohydrolase (EC 3.1.3.15), encoded by BBP_RS00490.
- NAD + L-Histidinol <-> NADH + H+ + L-Histidinal in the cytosol. L-Histidinol:NAD+ oxidoreductase (EC 1.1.1.23), encoded by BBP_RS00480.
- H2O + NAD + L-Histidinal -> NADH + 2 H+ + L-Histidine in the cytosol. L-Histidinal:NAD+ oxidoreductase (EC 1.1.1.23), encoded by BBP_RS00480.